AGORA2 Enterococcus faecalis ERV68: Lysine metabolism
Organism: Enterococcus faecalis ERV68
9 reactions and 14 genes.

- N2-Acetyl-L-aminoadipyl-delta-phosphate + NADPH -> N2-Acetyl-L-aminoadipate semialdehyde + NADP+ + phosphate in the cytosol. Lysine biosynthesis AAA pathway 2/AcetylCoA to Lysine, encoded by WP_002382160.1 or HMPREF1338_RS16315.
- H2O + Lysopine + NADP+ <-> H+ + L-lysine + NADPH + Pyruvate in the cytosol. N2-(D-1-carboxylethyl)-L-lysine:NADP+ oxidoreductase (L-lysine-forming), encoded by HMPREF1338_RS06345 or WP_002382757.1 or WP_002383380.1 or HMPREF1338_RS13960.
- H+ + L-lysine -> 1,5-Diaminopentane + CO2 in the cytosol. lysine decarboxylase (EC 4.1.1.18), no gene assigned.
- L-Aspartate 4-semialdehyde + Pyruvate <-> 4-hydroxy-tetrahydrodipicolinate + H2O + H+ in the cytosol. 4-hydroxy-tetrahydrodipicolinate synthase, encoded by 1134795.3.2210.peg or 1134795.3.2449.peg.
- 4-hydroxy-tetrahydrodipicolinate + H+ + NADH <-> H2O + NAD+ + 2,3,4,5-Tetrahydrodipicolinate in the cytosol. 4-hydroxy-tetrahydrodipicolinate reductase, encoded by 1134795.3.1354.peg.
- L-glutamate + H2O + H+ + 2,3,4,5-Tetrahydrodipicolinate -> LL-2,6-Diaminoheptanedioate + 2-Oxoglutarate in the cytosol. L,L-diaminopimelate aminotransferase (irreversible), encoded by 1134795.3.2399.peg.
- LL-2,6-Diaminoheptanedioate <-> meso-2,6-Diaminoheptanedioate in the cytosol. diaminopimelate epimerase (EC 5.1.1.7), encoded by HMPREF1338_RS13195 or WP_002361202.1.
- 2-Oxoglutarate + N6-Acetyl-LL-2,6-diaminoheptanedioate <-> N Acetyl L 2 amino 6 oxopimelate + L-glutamate in the cytosol. Acetyl-L,L-diaminopimelate aminotransferase (EC 2.6.1.-), encoded by 1134795.3.2400.peg.
- H2O + N6-Acetyl-LL-2,6-diaminoheptanedioate -> LL-2,6-Diaminoheptanedioate + Acetate in the cytosol. N-acetyl-L,L-diaminopimelate deacetylase irreversible, encoded by 1134795.3.1849_17.peg.